Glycine, serine and threonine metabolism in Latilactobacillus sakei
Subsystem of Lactobacillus sakei strain FAM18311 (Tjmoutinho/Lactobacillus), a genome-scale metabolic model of Latilactobacillus sakei. It holds 11 reactions and 13 genes.
The model file names no subsystems; reactions are grouped by the subsystem or pathway that their identifiers have in BiGG, VMH, KEGG or MetaCyc, so a group may be only a fragment of its pathway.

1. ATP:(R)-glycerate 3-phosphotransferase, EC 2.7.1.31
   ATP + Glycerate ⇌ ADP + H+ + 3-Phosphoglycerate  (cytosol)
   Genes: 1599__SBML_DOT8SBML_DOT__peg_._703

2. 3-Phospho-D-glycerate:NAD+ 2-oxidoreductase, EC 1.1.1.95
   NAD + 3-Phosphoglycerate ⇌ NADH + H+ + 3-Phosphonooxypyruvate  (cytosol)
   Genes: 1599__SBML_DOT8SBML_DOT__peg_._2081

3. L-threonine ammonia-lyase (2-oxobutanoate-forming), EC 4.3.1.19
   L-Threonine → NH3 + 2-Oxobutyrate  (cytosol)
   Genes: 1599__SBML_DOT8SBML_DOT__peg_._581

4. rxn12191, EC 1.1.1.-, 1.1.1.1
   NADP + Choline ⇌ NADPH + H+ + Betaine aldehyde  (cytosol)
   Genes: 1599__SBML_DOT8SBML_DOT__peg_._1785 or 1599__SBML_DOT8SBML_DOT__peg_._378 or 1599__SBML_DOT8SBML_DOT__peg_._542 or 1599__SBML_DOT8SBML_DOT__peg_._915

5. choline dehydrogenase, EC 1.1.1.1
   NAD + Choline ⇌ NADH + H+ + Betaine aldehyde  (cytosol)
   Genes: 1599__SBML_DOT8SBML_DOT__peg_._1785 or 1599__SBML_DOT8SBML_DOT__peg_._378 or 1599__SBML_DOT8SBML_DOT__peg_._542 or 1599__SBML_DOT8SBML_DOT__peg_._915

6. L-Threonine:NAD+ oxidoreductase, EC 1.1.1.103
   NAD + L-Threonine ⇌ NADH + H+ + L-2-Amino-acetoacetate  (cytosol)
   Genes: 1599__SBML_DOT8SBML_DOT__peg_._509 or 1599__SBML_DOT8SBML_DOT__peg_._509

7. Acetyl-CoA:glycine C-acetyltransferase, EC 2.3.1.29
   Acetyl-CoA + Glycine ⇌ CoA + L-2-Amino-acetoacetate  (cytosol)
   Genes: 1599__SBML_DOT8SBML_DOT__peg_._508

8. S-Adenosyl-L-methionine:glycine N-methyltransferase, EC 2.1.1.156, 2.1.1.162, 2.1.1.20
   S-Adenosyl-homocysteine + H+ + Sarcosine → S-Adenosyl-L-methionine + Glycine  (cytosol)

9. 5,10-Methylenetetrahydrofolate:glycine hydroxymethyltransferase, EC 2.1.2.1
   H2O + Glycine + 5-10-Methylenetetrahydrofolate ⇌ L-Serine + Tetrahydrofolate  (cytosol)
   Genes: 1599__SBML_DOT8SBML_DOT__peg_._1139

10. L-serine ammonia-lyase, EC 4.2.1.13, 4.3.1.17, 4.3.1.19
   L-Serine → NH3 + Pyruvate  (cytosol)
   Genes: 1599__SBML_DOT8SBML_DOT__peg_._315 and 1599__SBML_DOT8SBML_DOT__peg_._316

11. S-aminomethyldihydrolipoylprotein:(6S)-tetrahydrofolate aminomethyltransferase (ammonia-forming), EC 2.1.2.10
   Tetrahydrofolate + S-Aminomethyldihydrolipoylprotein → NH3 + 5-10-Methylenetetrahydrofolate + Dihydrolipolprotein  (cytosol)
   Genes: 1599__SBML_DOT8SBML_DOT__peg_._653

Genes: 1599__SBML_DOT8SBML_DOT__peg_._315, 1599__SBML_DOT8SBML_DOT__peg_._316, 1599__SBML_DOT8SBML_DOT__peg_._703, 1599__SBML_DOT8SBML_DOT__peg_._1139, 1599__SBML_DOT8SBML_DOT__peg_._581, 1599__SBML_DOT8SBML_DOT__peg_._1785, 1599__SBML_DOT8SBML_DOT__peg_._378, 1599__SBML_DOT8SBML_DOT__peg_._542, 1599__SBML_DOT8SBML_DOT__peg_._915, 1599__SBML_DOT8SBML_DOT__peg_._2081, 1599__SBML_DOT8SBML_DOT__peg_._653, 1599__SBML_DOT8SBML_DOT__peg_._509, 1599__SBML_DOT8SBML_DOT__peg_._508